# De Novo Triacylglycerol Biosynthesis TG(14:1(9Z)/16:1(9Z)/22:4(7Z,10Z,13Z,16Z)) (SMP0073187, PW074203)

Organism: Bos taurus
Category: Metabolic

## Summary
A triglyceride (TG, triacylglycerol, TAG, or triacylglyceride) is an ester derived from glycerol and three fatty acids. Triglycerides are the main constituents of body fat in humans and other animals, as well as vegetable fat. They are also present in the blood to enable the bidirectional transference of adipose fat and blood glucose from the liver, and are a major component of human skin oils (Wikipedia). De novo biosynthesis of triglycerides is also known as the phosphatidic acid pathway, and it is mainly associated with the liver and adipose tissue. All membrane-localized enzymes are coloured dark green in the image. First, dihydroxyacetone phosphate (or glycerone phosphate) from glycolysis is used by the cytosolic enzyme glycerol-3-phosphate dehydrogenase [NAD(+)] to synthesize sn-glycerol 3-phosphate. Second, the mitochondrial outer membrane enzyme glycerol-3-phosphate acyltransferase esterifies an acyl-group to the sn-1 position of sn-glycerol 3-phosphate to form 1-acyl-sn-glycerol 3-phosphate (lysophosphatidic acid or LPA). The next three steps are localized to the endoplasmic reticulum membrane. The enzyme 1-acyl-sn-glycerol-3-phosphate acyltransferase converts LPA into phosphatidic acid (1,2-diacyl-sn-glycerol 3-phosphate) by esterifying an acyl-group to the sn-2 position of the glycerol backbone. Next, magnesium-dependent phosphatidate phosphatase catalyzes the conversion of phosphatidic acid into diacylglycerol. Last, the enzyme diacylglycerol O-acyltransferase synthesizes triacylglycerol from diacylglycerol and a fatty acyl-CoA.

## Proteins
Glycerol-3-phosphate dehydrogenase [NAD(+)], cytoplasmic (GPD1, Q5EA88); Dihydroxyacetone phosphate acyltransferase (GNPAT, A4IF87); Lipin 1 (LPIN1, E1BPE8); Diacylglycerol O-acyltransferase 1 (DGAT1, Q8MK44); 1-acyl-sn-glycerol-3-phosphate acyltransferase alpha (AGPAT1, Q95JH2)

## Metabolites
Adrenoyl-CoA; Coenzyme A; DG(14:1(9Z)/16:1(9Z)/0:0); Dihydroxyacetone phosphate; Glycerol 3-phosphate; Hydrogen Ion; LPA(14:1(9Z)/0:0); Myristoleoyl-CoA; NAD; NADH; PA(14:1(9Z)/16:1(9Z)); Palmitoleyl-CoA; Phosphate; TG(14:1(9Z)/16:1(9Z)/22:4(7Z,10Z,13Z,16Z)); Water

## Reactions and transport
1. NADH + Dihydroxyacetone phosphate + Hydrogen Ion => NAD + Glycerol 3-phosphate; catalyst: Glycerol-3-phosphate dehydrogenase [NAD(+)], cytoplasmic (GPD1)
2. Myristoleoyl-CoA + Glycerol 3-phosphate => Coenzyme A + LPA(14:1(9Z)/0:0); catalyst: Dihydroxyacetone phosphate acyltransferase (GNPAT)
3. Transport: LPA(14:1(9Z)/0:0) [Mitochondrial Outer Membrane] => LPA(14:1(9Z)/0:0) [Endoplasmic Reticulum Membrane]
4. LPA(14:1(9Z)/0:0) + Palmitoleyl-CoA => Coenzyme A + PA(14:1(9Z)/16:1(9Z)); catalyst: 1-acyl-sn-glycerol-3-phosphate acyltransferase alpha (AGPAT1)
5. PA(14:1(9Z)/16:1(9Z)) + Water => Phosphate + DG(14:1(9Z)/16:1(9Z)/0:0); catalyst: Lipin 1 (LPIN1)
6. DG(14:1(9Z)/16:1(9Z)/0:0) + Adrenoyl-CoA => Coenzyme A + TG(14:1(9Z)/16:1(9Z)/22:4(7Z,10Z,13Z,16Z)); catalyst: Diacylglycerol O-acyltransferase 1 (DGAT1)

## Linked pathways
Glycolysis via Dihydroxyacetone phosphate